One subsystem of Model Exported from COBRA Toolbox (emilpaulitz/PCM), a genome-scale metabolic model of an organism or community that the file does not name: 3 reactions and 5 genes.

1. chorismate:L-glutamine aminotransferase; 2.6.1.85
   Glutamine + H+, proton + Chorismate + 10.8744 prot_G00587 => Glutamate + 4-Amino-4-deoxychorismate  (chloroplast)
   Genes: ATJea_2G28100

2. 4-amino-4-deoxychorismate pyruvate-lyase; 4.1.3.38
   4-Amino-4-deoxychorismate + 1.65191 prot_A0A1I9LMN9 + 1.46902 prot_G00573 + 0.636535 prot_G01259 => Pyruvate + H+, proton + 4-Aminobenzoate; p-ABA  (chloroplast)
   Genes: ATJea_2G28830 and ATJea_5G56620 and At3g55870

3. 4-amino-4-deoxychorismate pyruvate-lyase; 4.1.3.38
   4-Amino-4-deoxychorismate + 1.46902 prot_G00573 + 0.636535 prot_G01259 + 1.66292 prot_P32068 => Pyruvate + H+, proton + 4-Aminobenzoate; p-ABA  (chloroplast)
   Genes: ATJea_2G28830 and ATJea_5G56620 and At5g05730

Genes: ATJea_2G28100, ATJea_2G28830, ATJea_5G56620, At3g55870, At5g05730

Subsystem: MetaCyc:4-aminobenzoate biosynthesis I